A KEGG organism pathway
Organism: Planctopirus ephydatiae (Prokaryotes > Bacteria > Planctomycetota > Planctopirus)
The steps and any description are KEGG's general ones. This genome's genes are matched to them by orthology.

[Reaction sequence 1]
(1) beta-D-Glucose 6-phosphate <=> D-Glucono-1,5-lactone 6-phosphate. beta-D-Glucose 6-phosphate + NADP+ <=> D-Glucono-1,5-lactone 6-phosphate + NADPH + H+ (R02736, EC 1.1.1.363, 1.1.1.49). Catalysed by glucose-6-phosphate 1-dehydrogenase: zwf (Spb1_18620). Alternatively: beta-D-Glucose 6-phosphate + NAD+ <=> D-Glucono-1,5-lactone 6-phosphate + NADH + H+ (R10907, EC 1.1.1.363). Catalysed by glucose-6-phosphate 1-dehydrogenase: zwf.
(2) D-Glucono-1,5-lactone 6-phosphate <=> 6-Phospho-D-gluconate. D-Glucono-1,5-lactone 6-phosphate + H2O <=> 6-Phospho-D-gluconate (R02035, EC 3.1.1.31). Catalysed by 6-phosphogluconolactonase: pgl (Spb1_02590).
(3) 6-Phospho-D-gluconate <=> D-Ribulose 5-phosphate. 6-Phospho-D-gluconate + NADP+ <=> D-Ribulose 5-phosphate + CO2 + NADPH + H+ (R01528, EC 1.1.1.44). Catalysed by 6-phosphogluconate dehydrogenase: gndA (Spb1_30730). Alternatively: 6-Phospho-D-gluconate + NAD+ <=> D-Ribulose 5-phosphate + CO2 + NADH + H+ (R10221, EC 1.1.1.343). Catalysed by 6-phosphogluconate dehydrogenase: gndA.
(4) D-Ribulose 5-phosphate <=> D-Xylulose 5-phosphate (R01529, EC 5.1.3.1). Catalysed by ribulose-phosphate 3-epimerase: rpe (Spb1_14330).
(5) From the product of step 3: D-Ribulose 5-phosphate <=> D-Ribose 5-phosphate. D-Ribose 5-phosphate <=> D-Ribulose 5-phosphate (R01056, EC 5.3.1.6). Catalysed by ribose 5-phosphate isomerase B: ywlF (Spb1_33650), rpiB (Spb1_34550).
(6) D-Ribose 5-phosphate + D-Xylulose 5-phosphate <=> Sedoheptulose 7-phosphate + D-Glyceraldehyde 3-phosphate. Sedoheptulose 7-phosphate + D-Glyceraldehyde 3-phosphate <=> D-Ribose 5-phosphate + D-Xylulose 5-phosphate (R01641, EC 2.2.1.1). Catalysed by transketolase: dxs_1 (Spb1_11130), tktB (Spb1_11140).
(7) Sedoheptulose 7-phosphate + D-Glyceraldehyde 3-phosphate <=> D-Erythrose 4-phosphate + D-Fructose 6-phosphate (R08575, EC 2.2.1.2). Catalysed by transaldolase: tal (Spb1_03260).
(8) D-Erythrose 4-phosphate + D-Xylulose 5-phosphate <=> D-Fructose 6-phosphate + D-Glyceraldehyde 3-phosphate. D-Fructose 6-phosphate + D-Glyceraldehyde 3-phosphate <=> D-Erythrose 4-phosphate + D-Xylulose 5-phosphate (R01067, EC 2.2.1.1). Catalysed by transketolase: dxs_1, tktB.
(9) D-Fructose 6-phosphate <=> alpha-D-Glucose 6-phosphate. alpha-D-Glucose 6-phosphate <=> D-Fructose 6-phosphate (R13199, EC 5.3.1.9). Catalysed by glucose-6-phosphate isomerase: pgi (Spb1_05590).
(10) alpha-D-Glucose 6-phosphate <=> beta-D-Glucose 6-phosphate (R02739, EC 5.3.1.9). Catalysed by glucose-6-phosphate isomerase: pgi.

[Reaction sequence 2]
(1) Sulfate <=> Adenylyl sulfate. ATP + Sulfate <=> Diphosphate + Adenylyl sulfate (R00529, EC 2.7.7.4). Catalysed by sulfate adenylyltransferase: sat (Spb1_26220).
(2) Adenylyl sulfate <=> 3'-Phosphoadenylyl sulfate. ATP + Adenylyl sulfate <=> ADP + 3'-Phosphoadenylyl sulfate (R00509, EC 2.7.1.25). Catalysed by adenylylsulfate kinase: cysC (Spb1_10900).
(3) 3'-Phosphoadenylyl sulfate <=> Sulfite. Thioredoxin + 3'-Phosphoadenylyl sulfate <=> Thioredoxin disulfide + Sulfite + Adenosine 3',5'-bisphosphate (R02021, EC 1.8.4.8). Catalysed by phosphoadenosine phosphosulfate reductase: cysH (Spb1_11400).
(4) Sulfite <=> Hydrogen sulfide. Hydrogen sulfide + 6 Oxidized ferredoxin + 3 H2O <=> Sulfite + 6 Reduced ferredoxin + 6 H+ (R00859, EC 1.8.7.1). Catalysed by sulfite reductase (ferredoxin): sir (Spb1_35270).

[Reaction sequence 3]
(1) Acetyl-CoA <=> Acetyl phosphate. Acetyl-CoA + Orthophosphate <=> CoA + Acetyl phosphate (R00230, EC 2.3.1.8). Catalysed by putative phosphotransacetylase: pduL (Spb1_26070).
(2) Acetyl phosphate <=> Acetate. ATP + Acetate <=> ADP + Acetyl phosphate (R00315, EC 2.7.2.1). Catalysed by acetate kinase: ackA (Spb1_26040).

[Reaction sequence 4]
(1) Phosphoenolpyruvate + CO2 <=> Oxaloacetate. Orthophosphate + Oxaloacetate <=> H2O + Phosphoenolpyruvate + CO2 (R00345, EC 4.1.1.31). Catalysed by phosphoenolpyruvate carboxylase: ppc (Spb1_34620).
(2) Oxaloacetate <=> (S)-Malate. (S)-Malate + NAD+ <=> Oxaloacetate + NADH + H+ (R00342, EC 1.1.1.37). Catalysed by malate dehydrogenase: mdh (Spb1_18250).

[Reaction sequence 5 (genes listed for only part of it)]
(1) CO2 + D-Ribulose 1,5-bisphosphate <=> 3-Phospho-D-glycerate. Reaction R00024. No gene is listed for this step.
(2) 3-Phospho-D-glycerate <=> 3-Phospho-D-glyceroyl phosphate. ATP + 3-Phospho-D-glycerate <=> ADP + 3-Phospho-D-glyceroyl phosphate (R01512, EC 2.7.2.3). Catalysed by phosphoglycerate kinase: pgk (Spb1_19100).
(3) 3-Phospho-D-glyceroyl phosphate <=> D-Glyceraldehyde 3-phosphate. D-Glyceraldehyde 3-phosphate + Orthophosphate + NAD+ <=> 3-Phospho-D-glyceroyl phosphate + NADH + H+ (R01061, EC 1.2.1.12). Catalysed by glyceraldehyde 3-phosphate dehydrogenase (phosphorylating): gapA (Spb1_14320).
(4) D-Glyceraldehyde 3-phosphate <=> Glycerone phosphate (R01015, EC 5.3.1.1). Catalysed by triosephosphate isomerase (TIM): Spb1_28690.
(5) D-Glyceraldehyde 3-phosphate + Glycerone phosphate <=> D-Fructose 1,6-bisphosphate. D-Fructose 1,6-bisphosphate <=> Glycerone phosphate + D-Glyceraldehyde 3-phosphate (R01068, EC 4.1.2.13). Catalysed by fructose-bisphosphate aldolase, class II: fba (Spb1_29310).
(6) D-Fructose 1,6-bisphosphate <=> D-Fructose 6-phosphate. D-Fructose 1,6-bisphosphate + H2O <=> D-Fructose 6-phosphate + Orthophosphate (R00762, EC 3.1.3.11). Catalysed by fructose-1,6-bisphosphatase II: glpX (Spb1_24160).
(7) D-Fructose 6-phosphate + D-Glyceraldehyde 3-phosphate <=> D-Erythrose 4-phosphate + D-Xylulose 5-phosphate. Reaction R01067 (dxs_1, tktB), as in step 8 of reaction sequence 1.
(8) D-Erythrose 4-phosphate + Glycerone phosphate <=> Sedoheptulose 1,7-bisphosphate. Sedoheptulose 1,7-bisphosphate <=> Glycerone phosphate + D-Erythrose 4-phosphate (R01829, EC 4.1.2.13). Catalysed by fructose-bisphosphate aldolase, class II: fba.
(9) From the product of step 7: D-Erythrose 4-phosphate + D-Fructose 6-phosphate <=> Sedoheptulose 7-phosphate + D-Glyceraldehyde 3-phosphate. Reaction R08575 (tal), as in step 7 of reaction sequence 1.
(10) From the product of step 8: Sedoheptulose 1,7-bisphosphate <=> Sedoheptulose 7-phosphate. Reaction R01845. No gene is listed for this step.
(11) Sedoheptulose 7-phosphate + D-Glyceraldehyde 3-phosphate <=> D-Ribose 5-phosphate + D-Xylulose 5-phosphate. Reaction R01641 (dxs_1, tktB), as in step 6 of reaction sequence 1.
(12) D-Ribose 5-phosphate <=> D-Ribulose 5-phosphate. Reaction R01056 (ywlF, rpiB), as in step 5 of reaction sequence 1.
(13) From the product of step 11: D-Xylulose 5-phosphate <=> D-Ribulose 5-phosphate. Reaction R01529 (rpe), as in step 4 of reaction sequence 1.
(14) D-Ribulose 5-phosphate <=> D-Ribulose 1,5-bisphosphate. Reaction R01523. No gene is listed for this step.

[Reaction sequence 6 (genes listed for only part of it)]
(1) Acetyl-CoA <=> Pyruvate. Reaction R01196 or R10866. No gene is listed for this step.
(2) Pyruvate <=> Phosphoenolpyruvate. ATP + Pyruvate + Orthophosphate <=> AMP + Phosphoenolpyruvate + Diphosphate (R00206, EC 2.7.9.1). Catalysed by pyruvate, orthophosphate dikinase: ppdK (Spb1_32040).
(3) Phosphoenolpyruvate <=> Oxaloacetate. Reaction R00345 (ppc), as in step 1 of reaction sequence 4.
(4) Oxaloacetate <=> (S)-Malate. Reaction R00342 (mdh), as in step 2 of reaction sequence 4.
(5) (S)-Malate <=> Fumarate. (S)-Malate <=> Fumarate + H2O (R01082, EC 4.2.1.2). Catalysed by fumarate hydratase, class II: fumC (Spb1_15680).
(6) Fumarate <=> Succinate. Quinone + Succinate <=> Hydroquinone + Fumarate (R02164, EC 1.3.5.1). Catalysed by succinate dehydrogenase flavoprotein subunit: frdA (Spb1_32380); succinate dehydrogenase iron-sulfur subunit: frdB (Spb1_32390); succinate dehydrogenase cytochrome b subunit: Spb1_32370.
(7) Succinate <=> Succinyl-CoA. ATP + Succinate + CoA <=> ADP + Orthophosphate + Succinyl-CoA (R00405, EC 6.2.1.5). Catalysed by succinyl-CoA synthetase alpha subunit: sucD_2 (Spb1_31880); succinyl-CoA synthetase beta subunit: sucC (Spb1_31890).
(8) Succinyl-CoA <=> 2-Oxoglutarate. Reaction R01197. No gene is listed for this step.
(9) 2-Oxoglutarate <=> Isocitrate. Reaction R00267. No gene is listed for this step.
(10) Isocitrate <=> cis-Aconitate. Isocitrate <=> cis-Aconitate + H2O (R01900, EC 4.2.1.3). Catalysed by aconitate hydratase: acn (Spb1_30630).
(11) cis-Aconitate <=> Citrate. Citrate <=> cis-Aconitate + H2O (R01325, EC 4.2.1.3). Catalysed by aconitate hydratase: acn.
(12) Citrate <=> (3S)-Citryl-CoA. Reaction R01322. No gene is listed for this step.
(13) (3S)-Citryl-CoA <=> Oxaloacetate + Acetyl-CoA. Reaction R00354. No gene is listed for this step.

[Reaction sequence 7 (genes listed for only part of it)]
(1) Glycine <=> L-Serine. 5,10-Methylenetetrahydrofolate + Glycine + H2O <=> Tetrahydrofolate + L-Serine (R00945, EC 2.1.2.1). Catalysed by glycine hydroxymethyltransferase: glyA (Spb1_29620).
(2) L-Serine <=> Hydroxypyruvate. Reaction R00588. No gene is listed for this step.
(3) Hydroxypyruvate <=> D-Glycerate. Reaction R01388. No gene is listed for this step.
(4) D-Glycerate <=> 2-Phospho-D-glycerate. D-Glycerate + ATP <=> 2-Phospho-D-glycerate + ADP (R08572, EC 2.7.1.165). Catalysed by glycerate 2-kinase: ttuD (Spb1_26760).
(5) 2-Phospho-D-glycerate <=> Phosphoenolpyruvate. 2-Phospho-D-glycerate <=> Phosphoenolpyruvate + H2O (R00658, EC 4.2.1.11). Catalysed by enolase 1/2/3: eno (Spb1_33760).
(6) Phosphoenolpyruvate <=> Oxaloacetate. Reaction R00345 (ppc), as in step 1 of reaction sequence 4.
(7) Oxaloacetate <=> (S)-Malate. Reaction R00342 (mdh), as in step 2 of reaction sequence 4.
(8) (S)-Malate <=> L-Malyl-CoA. Reaction R01256. No gene is listed for this step.
(9) L-Malyl-CoA <=> Glyoxylate. Reaction R00473. No gene is listed for this step.
(10) Glyoxylate <=> Glycine. Reaction R00588. No gene is listed for this step.

[Reaction sequence 8 (genes listed for only part of it)]
(1) D-Gluconic acid <=> 2-Dehydro-3-deoxy-D-gluconate. Reaction R01538. No gene is listed for this step.
(2) 2-Dehydro-3-deoxy-D-gluconate <=> 2-Dehydro-3-deoxy-6-phospho-D-gluconate. ATP + 2-Dehydro-3-deoxy-D-gluconate <=> ADP + 2-Dehydro-3-deoxy-6-phospho-D-gluconate (R01541, EC 2.7.1.45). Catalysed by 2-dehydro-3-deoxygluconokinase: kdgK_1 (Spb1_29160), kdgK_2 (Spb1_40570).
(3) 2-Dehydro-3-deoxy-6-phospho-D-gluconate <=> D-Glyceraldehyde 3-phosphate + Pyruvate (R05605, EC 4.1.2.14). Catalysed by 2-dehydro-3-deoxyphosphogluconate aldolase / (4S)-4-hydroxy-2-oxoglutarate aldolase: kdgA (Spb1_28790).
(4) D-Glyceraldehyde 3-phosphate <=> 3-Phospho-D-glyceroyl phosphate. Reaction R01061 (gapA), as in step 3 of reaction sequence 5.
(5) 3-Phospho-D-glyceroyl phosphate <=> 3-Phospho-D-glycerate. Reaction R01512 (pgk), as in step 2 of reaction sequence 5.

[Further reactions]
- Acetyl-CoA <=> Malonyl-CoA. ATP + Acetyl-CoA + HCO3- <=> ADP + Orthophosphate + Malonyl-CoA (R00742, EC 6.4.1.2). Catalysed by acetyl-CoA carboxylase, biotin carboxylase subunit: accC (Spb1_08330); acetyl-CoA carboxylase carboxyl transferase subunit alpha: accA (Spb1_29490); acetyl-CoA carboxylase carboxyl transferase subunit beta: accD (Spb1_14360); acetyl-CoA carboxylase biotin carboxyl carrier protein: accB (Spb1_08340).
- Oxaloacetate + Acetyl-CoA <=> Citrate. Citrate + CoA <=> Acetyl-CoA + H2O + Oxaloacetate (R00351, EC 2.3.3.1, 2.3.3.5). Catalysed by citrate synthase: citZ (Spb1_15340); 2-methylcitrate synthase: citZ (Spb1_15340), prpC (Spb1_37200).
- 2-Oxoglutarate <=> L-Glutamate. L-Glutamate + NADP+ + H2O <=> 2-Oxoglutarate + Ammonia + NADPH + H+ (R00248, EC 1.4.1.13). Catalysed by glutamate synthase (NADPH) large chain: gltB_2 (Spb1_34570); glutamate synthase (NADPH) small chain: gltB_1 (Spb1_34560).
- 5-Aminopentanoate <=> 5-Oxopentanoate. 5-Aminopentanoate + 2-Oxoglutarate <=> 5-Oxopentanoate + L-Glutamate (R02274, EC 2.6.1.48). Catalysed by 4-aminobutyrate aminotransferase / (S)-3-amino-2-methylpropionate transaminase / 5-aminovalerate transaminase: davT (Spb1_34060).
- (S)-2-Hydroxyglutarate <=> 2-Oxoglutarate. (S)-2-Hydroxyglutarate + Quinone <=> 2-Oxoglutarate + Hydroquinone (R12217, EC 1.1.5.13). Catalysed by (S)-2-hydroxyglutarate dehydrogenase: lhgO (Spb1_00140).
- Phenylacetic acid <=> Phenylacetyl-CoA. ATP + Phenylacetic acid + CoA <=> AMP + Diphosphate + Phenylacetyl-CoA (R02539, EC 6.2.1.30). Catalysed by phenylacetate-CoA ligase: paaK (Spb1_19600).
- CO2 <=> Formylmethanofuran. Formylmethanofuran + 2 Oxidized ferredoxin + H2O <=> Methanofuran + 2 Reduced ferredoxin + CO2 + 2 H+ (R03015, EC 1.2.7.12). Catalysed by formylmethanofuran dehydrogenase subunit A: fhcA (Spb1_25380); formylmethanofuran dehydrogenase subunit B: Spb1_30750; formylmethanofuran dehydrogenase subunit C: fhcC (Spb1_21210).
- Formylmethanofuran <=> 5-Formyl-5,6,7,8-tetrahydromethanopterin. Formylmethanofuran + 5,6,7,8-Tetrahydromethanopterin <=> Methanofuran + 5-Formyl-5,6,7,8-tetrahydromethanopterin (R03390, EC 2.3.1.101). Catalysed by formylmethanofuran--tetrahydromethanopterin N-formyltransferase: fhcD (Spb1_16490).
- 5-Formyl-5,6,7,8-tetrahydromethanopterin <=> 5,10-Methenyltetrahydromethanopterin. 5,10-Methenyltetrahydromethanopterin + H2O <=> 5-Formyl-5,6,7,8-tetrahydromethanopterin + H+ (R03464, EC 3.5.4.27). Catalysed by methenyltetrahydromethanopterin cyclohydrolase: mch (Spb1_33570).
- Acetate <=> Acetyl-CoA. ATP + Acetate + CoA <=> AMP + Diphosphate + Acetyl-CoA (R00235, EC 6.2.1.1). Catalysed by acetyl-CoA synthetase: acsA (Spb1_06630).
- 10-Formyltetrahydrofolate <=> 5,10-Methenyltetrahydrofolate. 5,10-Methenyltetrahydrofolate + H2O <=> 10-Formyltetrahydrofolate + H+ (R01655, EC 3.5.4.9). Catalysed by methylenetetrahydrofolate dehydrogenase (NADP+) / methenyltetrahydrofolate cyclohydrolase: folD (Spb1_00270).
- 5,10-Methenyltetrahydrofolate <=> 5,10-Methylenetetrahydrofolate. 5,10-Methylenetetrahydrofolate + NADP+ <=> 5,10-Methenyltetrahydrofolate + NADPH (R01220, EC 1.5.1.5). Catalysed by methylenetetrahydrofolate/methylenetetrahydromethanopterin dehydrogenase (NADP+): mtdA (Spb1_04100); methylenetetrahydrofolate dehydrogenase (NADP+) / methenyltetrahydrofolate cyclohydrolase: folD.
- 5,10-Methylenetetrahydrofolate <=> 5-Methyltetrahydrofolate. 5-Methyltetrahydrofolate + NAD+ <=> 5,10-Methylenetetrahydrofolate + NADH + H+ (R07168, EC 1.5.1.54). Catalysed by methylenetetrahydrofolate reductase (NADH): metF (Spb1_05610).
- (2R)-O-Phospho-3-sulfolactate <=> (2R)-3-Sulfolactate. (2R)-O-Phospho-3-sulfolactate + H2O <=> (2R)-3-Sulfolactate + Orthophosphate (R05789, EC 3.1.3.71). Catalysed by 2-phosphosulfolactate phosphatase: comB (Spb1_19770).
- (2R)-3-Sulfolactate <=> 3-Sulfopyruvate. (2R)-3-Sulfolactate + NAD+ <=> 3-Sulfopyruvate + NADH + H+ (R07136, EC 1.1.1.37). Catalysed by malate dehydrogenase: mdh.
- L-Aspartate <=> 4-Phospho-L-aspartate. ATP + L-Aspartate <=> ADP + 4-Phospho-L-aspartate (R00480, EC 2.7.2.4). Catalysed by aspartate kinase: lysC (Spb1_21250).
- 4-Phospho-L-aspartate <=> L-Aspartate 4-semialdehyde. L-Aspartate 4-semialdehyde + Orthophosphate + NADP+ <=> 4-Phospho-L-aspartate + NADPH + H+ (R02291, EC 1.2.1.11). Catalysed by aspartate-semialdehyde dehydrogenase: asd (Spb1_26260).
- L-Xylulose 5-phosphate <=> L-Ribulose 5-phosphate. L-Ribulose 5-phosphate <=> L-Xylulose 5-phosphate (R03244, EC 5.1.3.22). Catalysed by L-ribulose-5-phosphate 3-epimerase: ulaE (Spb1_18700).
- D-Galacturonate <=> D-Tagaturonate (R01983, EC 5.3.1.12). Catalysed by glucuronate isomerase: uxaC (Spb1_29360).
- D-Fructose 6-phosphate <=> D-Fructose 1,6-bisphosphate. ATP + D-Fructose 6-phosphate <=> ADP + D-Fructose 1,6-bisphosphate (R00756, EC 2.7.1.11). Catalysed by ATP-dependent phosphofructokinase / diphosphate-dependent phosphofructokinase: pfp_1 (Spb1_08320), pfp_2 (Spb1_33820), pfkA (Spb1_34390).
- Oxaloacetate <=> Phosphoenolpyruvate. ATP + Oxaloacetate <=> ADP + Phosphoenolpyruvate + CO2 (R00341, EC 4.1.1.49). Catalysed by phosphoenolpyruvate carboxykinase (ATP): pckA (Spb1_30370).
- Thiosulfate <=> Tetrathionate. 2 Thiosulfate + 2 Ferricytochrome c <=> Tetrathionate + 2 Ferrocytochrome c (R00029, EC 1.8.2.2). Catalysed by thiosulfate dehydrogenase: Spb1_37930.
- (Z)-But-2-ene-1,2,3-tricarboxylate <=> (2S,3R)-3-Hydroxybutane-1,2,3-tricarboxylate. (2S,3R)-3-Hydroxybutane-1,2,3-tricarboxylate <=> (Z)-But-2-ene-1,2,3-tricarboxylate + H2O (R04425, EC 4.2.1.99). Catalysed by aconitate hydratase A / 2-methylisocitrate dehydratase: acn.
- Nitric oxide <=> Nitrous oxide. 2 Nitric oxide + 2 Ferrocytochrome c + 2 H+ <=> Nitrous oxide + 2 Ferricytochrome c + H2O (R00294, EC 1.7.2.5). Catalysed by nitric oxide reductase subunit B: norB (Spb1_22350).
- D-Galacturonate <=> L-Galactonate. L-Galactonate + NADP+ <=> D-Galacturonate + NADPH + H+ (R07676, EC 1.1.1.-). Catalysed by D-galacturonate reductase: ydgJ_1 (Spb1_03360).
- Acetaldehyde <=> Acetate. Acetaldehyde + NAD+ + H2O <=> Acetate + NADH + H+ (R00710, EC 1.2.1.3). Catalysed by aldehyde dehydrogenase (NAD+): betB (Spb1_27110).
- Glycolate <=> Glyoxylate. Glycolate + Oxygen <=> Glyoxylate + Hydrogen peroxide (R00475, EC 1.1.3.15). Catalysed by glycolate dehydrogenase FAD-linked subunit: Spb1_34420; glycolate dehydrogenase FAD-binding subunit: Spb1_06450; glycolate dehydrogenase iron-sulfur subunit: lutA_2 (Spb1_01830).
- Glycolate <=> Glyoxylate. Glycolate + Acceptor <=> Glyoxylate + Reduced acceptor (R00476, EC 1.1.99.14). Catalysed by glycolate dehydrogenase FAD-linked subunit: Spb1_34420; glycolate dehydrogenase FAD-binding subunit: Spb1_06450; glycolate dehydrogenase iron-sulfur subunit: lutA_2.
- Pyruvate <=> Phosphoenolpyruvate. ATP + Pyruvate <=> ADP + Phosphoenolpyruvate (R00200, EC 2.7.1.40). Catalysed by pyruvate kinase: pyk (Spb1_39950).
- Phosphonoacetaldehyde <=> Acetaldehyde. Phosphonoacetaldehyde + H2O <=> Acetaldehyde + Orthophosphate (R00747, EC 3.11.1.1). Catalysed by phosphonoacetaldehyde hydrolase: phnX (Spb1_01260).
- Phosphonoacetaldehyde <=> Phosphonoacetate. Phosphonoacetaldehyde + NAD+ + H2O <=> Phosphonoacetate + NADH + H+ (R04251, EC 1.2.1.-). Catalysed by phosphonoacetaldehyde dehydrogenase: gapN (Spb1_02610).
- Pyruvate <=> Acetyl-CoA. Pyruvate + CoA + NAD+ <=> Acetyl-CoA + CO2 + NADH + H+ (R00209, EC 1.2.1.104). Catalysed by pyruvate dehydrogenase E1 component: aceE (Spb1_01000); dihydrolipoyl dehydrogenase: lpd (Spb1_40300); pyruvate dehydrogenase E2 component (dihydrolipoyllysine-residue acetyltransferase): aceF (Spb1_00990).
- Pyruvate + Succinate semialdehyde <=> 2,4-Dihydroxyhept-2-enedioate. Succinate semialdehyde + Pyruvate <=> 2,4-Dihydroxyhept-2-enedioate (R01647, EC 4.1.2.52). Catalysed by 4-hydroxy-2-oxoheptanedioate aldolase: garL (Spb1_38870).
- L-Glutamate <=> L-Glutamine. 2 L-Glutamate + NADP+ <=> L-Glutamine + 2-Oxoglutarate + NADPH + H+ (R00114, EC 1.4.1.13). Catalysed by glutamate synthase (NADPH) large chain: gltB_2; glutamate synthase (NADPH) small chain: gltB_1.
- 2-Oxoglutarate <=> Succinyl-CoA. 2-Oxoglutarate + CoA + NAD+ <=> Succinyl-CoA + CO2 + NADH + H+ (R08549, EC 1.2.1.105). Catalysed by 2-oxoglutarate dehydrogenase E1 component: sucA (Spb1_14060); dihydrolipoyl dehydrogenase: lpd; 2-oxoglutarate dehydrogenase E2 component (dihydrolipoamide succinyltransferase): sucB (Spb1_14050).
- 4-Aminobutanoate <=> Succinate semialdehyde. 4-Aminobutanoate + 2-Oxoglutarate <=> Succinate semialdehyde + L-Glutamate (R01648, EC 2.6.1.19). Catalysed by 4-aminobutyrate aminotransferase / (S)-3-amino-2-methylpropionate transaminase / 5-aminovalerate transaminase: davT.
- L-Glutamate <=> L-Glutamyl-tRNA(Glu). tRNA(Glu) + L-Glutamate + ATP <=> L-Glutamyl-tRNA(Glu) + Diphosphate + AMP (R05578, EC 6.1.1.17). Catalysed by glutamyl-tRNA synthetase: gltX (Spb1_34250), gltX2 (Spb1_40600).
- L-Glutamyl-tRNA(Glu) <=> (S)-4-Amino-5-oxopentanoate. L-Glutamyl-tRNA(Glu) + NADPH + H+ <=> (S)-4-Amino-5-oxopentanoate + tRNA(Glu) + NADP+ (R04109, EC 1.2.1.70). Catalysed by glutamyl-tRNA reductase: hemA (Spb1_19530).
- (S)-4-Amino-5-oxopentanoate <=> 5-Aminolevulinate. 5-Aminolevulinate <=> (S)-4-Amino-5-oxopentanoate (R02272, EC 5.4.3.8). Catalysed by glutamate-1-semialdehyde 2,1-aminomutase: hemL (Spb1_35140).
- 5-Aminolevulinate <=> Porphobilinogen. 2 5-Aminolevulinate <=> Porphobilinogen + 2 H2O (R00036, EC 4.2.1.24). Catalysed by porphobilinogen synthase: hemB (Spb1_23560).
- Porphobilinogen <=> Hydroxymethylbilane. 4 Porphobilinogen + H2O <=> Hydroxymethylbilane + 4 Ammonia (R00084, EC 2.5.1.61). Catalysed by hydroxymethylbilane synthase: hemC (Spb1_39280).
- Hydroxymethylbilane <=> Uroporphyrinogen III. Hydroxymethylbilane <=> Uroporphyrinogen III + H2O (R03165, EC 4.2.1.75). Catalysed by uroporphyrinogen-III synthase: Spb1_30660; uroporphyrinogen III methyltransferase / synthase: nasF (Spb1_23650).
- Uroporphyrinogen III <=> Precorrin 2. 2 S-Adenosyl-L-methionine + Uroporphyrinogen III <=> 2 S-Adenosyl-L-homocysteine + Precorrin 2 (R03194, EC 2.1.1.107). Catalysed by uroporphyrinogen III methyltransferase / synthase: nasF.
- Isocitrate <=> 2-Oxoglutarate. Isocitrate + NAD+ <=> 2-Oxoglutarate + CO2 + NADH + H+ (R00709, EC 1.1.1.41). Catalysed by isocitrate dehydrogenase (NAD+): icd (Spb1_08490).
- 3-Phospho-D-glycerate <=> 3-Phosphonooxypyruvate. 3-Phospho-D-glycerate + NAD+ <=> 3-Phosphonooxypyruvate + NADH + H+ (R01513, EC 1.1.1.95). Catalysed by D-3-phosphoglycerate dehydrogenase / 2-oxoglutarate reductase: hprA (Spb1_25310), serA (Spb1_35860).
- D-Fructose 6-phosphate <=> D-Fructose 1,6-bisphosphate. Diphosphate + D-Fructose 6-phosphate <=> Orthophosphate + D-Fructose 1,6-bisphosphate (R00764, EC 2.7.1.90). Catalysed by ATP-dependent phosphofructokinase / diphosphate-dependent phosphofructokinase: pfp_1, pfp_2, pfkA.
- D-Ribose 5-phosphate <=> 5-Phospho-alpha-D-ribose 1-diphosphate. ATP + D-Ribose 5-phosphate <=> AMP + 5-Phospho-alpha-D-ribose 1-diphosphate (R01049, EC 2.7.6.1). Catalysed by ribose-phosphate pyrophosphokinase: prs_1 (Spb1_06860), prs_2 (Spb1_12240).
- L-Serine <=> O-Acetyl-L-serine. L-Serine + Acetyl-CoA <=> O-Acetyl-L-serine + CoA (R00586, EC 2.3.1.30). Catalysed by serine O-acetyltransferase: cysE (Spb1_19640).
- Hydrogen sulfide + O-Acetyl-L-serine <=> Acetate + L-Cysteine. O-Acetyl-L-serine + Hydrogen sulfide <=> L-Cysteine + Acetate (R00897, EC 2.5.1.47). Catalysed by cysteine synthase: cysK_1 (Spb1_35000), cysK_2 (Spb1_39860).
- L-Serine <=> 5,10-Methylenetetrahydromethanopterin. L-Serine + 5,6,7,8-Tetrahydromethanopterin <=> 5,10-Methylenetetrahydromethanopterin + Glycine + H2O (R09099, EC 2.1.2.1). Catalysed by glycine hydroxymethyltransferase: glyA.
- 5,10-Methylenetetrahydromethanopterin <=> 5,10-Methenyltetrahydromethanopterin. 5,10-Methylenetetrahydromethanopterin + NADP+ <=> 5,10-Methenyltetrahydromethanopterin + NADPH (R08059, EC 1.5.1.-). Catalysed by methylenetetrahydrofolate/methylenetetrahydromethanopterin dehydrogenase (NADP+): mtdA.
- 2-Phospho-D-glycerate <=> 3-Phospho-D-glycerate (R01518, EC 5.4.2.12). Catalysed by 2,3-bisphosphoglycerate-independent phosphoglycerate mutase: Spb1_10850, Spb1_16430.
- alpha-D-Glucose 6-phosphate <=> beta-D-Fructose 6-phosphate (R02740, EC 5.3.1.9). Catalysed by glucose-6-phosphate isomerase: pgi.
- 4-Hydroxybenzoate <=> Phenol. 4-Hydroxybenzoate <=> Phenol + CO2 (R01238, EC 4.1.1.61). Catalysed by flavin prenyltransferase: Spb1_29260.
- 3,4-Dihydroxybenzoate <=> 3-Carboxy-cis,cis-muconate. 3,4-Dihydroxybenzoate + Oxygen <=> 3-Carboxy-cis,cis-muconate (R01631, EC 1.13.11.3). Catalysed by protocatechuate 3,4-dioxygenase, beta subunit: pcaH (Spb1_16140).
- Formylmethanofuran <=> Formate. Formylmethanofuran + H2O <=> Formate + Methanofuran (R08060, EC 1.2.7.12). Catalysed by formylmethanofuran dehydrogenase subunit A: fhcA; formylmethanofuran dehydrogenase subunit B: Spb1_30750; formylmethanofuran dehydrogenase subunit C: fhcC.
- Formaldehyde <=> 5,10-Methylenetetrahydromethanopterin. 5,6,7,8-Tetrahydromethanopterin + Formaldehyde <=> 5,10-Methylenetetrahydromethanopterin + H2O (R08058, EC 4.2.1.147). Catalysed by 5,6,7,8-tetrahydromethanopterin hydro-lyase: fae_1 (Spb1_04510), fae_2 (Spb1_19420).
- 2-Dehydro-3-deoxy-D-gluconate <=> (4S)-4,6-Dihydroxy-2,5-dioxohexanoate. 2-Dehydro-3-deoxy-D-gluconate + NAD+ <=> (4S)-4,6-Dihydroxy-2,5-dioxohexanoate + NADH + H+ (R01542, EC 1.1.1.127). Catalysed by 2-dehydro-3-deoxy-D-gluconate 5-dehydrogenase: kduD (Spb1_29920).
- L-Aspartate 4-semialdehyde <=> (2S,4S)-4-Hydroxy-2,3,4,5-tetrahydrodipicolinate. L-Aspartate 4-semialdehyde + Pyruvate <=> (2S,4S)-4-Hydroxy-2,3,4,5-tetrahydrodipicolinate + H2O (R10147, EC 4.3.3.7). Catalysed by 4-hydroxy-tetrahydrodipicolinate synthase: dapA_1 (Spb1_20670), dapA_2 (Spb1_25270).
- D-Tagaturonate <=> D-Fructuronate (R11624, EC 5.1.2.7). Catalysed by tagaturonate epimerase: Spb1_20100.
- Ammonia <=> L-Glutamine. ATP + L-Glutamate + Ammonia <=> ADP + Orthophosphate + L-Glutamine (R00253, EC 6.3.1.2). Catalysed by glutamine synthetase: glnA_1 (Spb1_14670), glnA_2 (Spb1_27440).
- 3'-Phosphoadenylyl sulfate <=> Adenylyl sulfate. 3'-Phosphoadenylyl sulfate + H2O <=> Adenylyl sulfate + Orthophosphate (R00508, EC 3.1.3.7). Catalysed by 3'(2'), 5'-bisphosphate nucleotidase: Spb1_33550; bifunctional oligoribonuclease and PAP phosphatase NrnA: Spb1_11880; 3'(2'), 5'-bisphosphate nucleotidase / inositol polyphosphate 1-phosphatase: suhB_1 (Spb1_00090).
- Sulfite <=> Sulfate. Sulfite + Oxygen + H2O <=> Sulfate + Hydrogen peroxide (R00533, EC 1.8.3.1). Catalysed by sulfite oxidase: yedY_2 (Spb1_04890).
- O-Succinyl-L-homoserine + Hydrogen sulfide <=> L-Homocysteine + Succinate (R01288, EC 2.5.1.-). Catalysed by O-succinylhomoserine sulfhydrylase: metC (Spb1_40260).
- Hydrogen sulfide <=> Polysulfide. n Hydrogen sulfide + n Quinone <=> Polysulfide + n Hydroquinone (R10152, EC 1.8.5.4). Catalysed by sulfide:quinone oxidoreductase: fccB (Spb1_37950).
- UDP-glucose <=> UDP-glucuronate. UDP-glucose + H2O + 2 NAD+ <=> UDP-glucuronate + 2 NADH + 2 H+ (R00286, EC 1.1.1.22). Catalysed by UDPglucose 6-dehydrogenase: tuaD (Spb1_02380).
- Ethanol <=> Acetaldehyde. Ethanol + NADP+ <=> Acetaldehyde + NADPH + H+ (R00746, EC 1.1.1.2). Catalysed by alcohol/geraniol dehydrogenase (NADP+): ahr (Spb1_37330).
- D-Fructose 1-phosphate <=> Glycerone phosphate. D-Fructose 1-phosphate <=> Glycerone phosphate + D-Glyceraldehyde (R02568, EC 4.1.2.13). Catalysed by fructose-bisphosphate aldolase, class II: fba.
- D-Glucose 1-phosphate <=> alpha-D-Glucose. D-Glucose 1-phosphate + H2O <=> alpha-D-Glucose + Orthophosphate (R00947, EC 3.1.3.10). Catalysed by glucose-1-phosphatase: yihX (Spb1_36420).
- alpha-D-Glucose <=> beta-D-Glucose (R01602, EC 5.1.3.3). Catalysed by aldose 1-epimerase: galM (Spb1_14880), mro (Spb1_37590).
- beta-D-Glucose <=> D-Glucono-1,5-lactone. beta-D-Glucose + NAD+ <=> D-Glucono-1,5-lactone + NADH + H+ (R01520, EC 1.1.1.47). Catalysed by glucose 1-dehydrogenase: ycdF (Spb1_39090).
- D-Glucono-1,5-lactone <=> D-Gluconic acid. D-Glucono-1,5-lactone + H2O <=> D-Gluconic acid (R01519, EC 3.1.1.17). Catalysed by gluconolactonase: gnl_1 (Spb1_04860), gnl_2 (Spb1_29380).
- beta-D-Glucose <=> D-Glucono-1,5-lactone. beta-D-Glucose + NADP+ <=> D-Glucono-1,5-lactone + NADPH + H+ (R01521, EC 1.1.1.47). Catalysed by glucose 1-dehydrogenase: ycdF.
- beta-D-Glucose <=> beta-D-Glucose 6-phosphate. ATP + beta-D-Glucose <=> ADP + beta-D-Glucose 6-phosphate (R01600, EC 2.7.1.2). Catalysed by glucokinase: gmuE (Spb1_20860), glcK (Spb1_31870).
- beta-D-Glucose <=> beta-D-Glucose 6-phosphate. Polyphosphate + beta-D-Glucose <=> Polyphosphate + beta-D-Glucose 6-phosphate (R02187, EC 2.7.1.63). Catalysed by polyphosphate glucokinase: ppgK (Spb1_16580).
- alpha-D-Glucose <=> alpha-D-Glucose 6-phosphate. ATP + alpha-D-Glucose <=> ADP + alpha-D-Glucose 6-phosphate (R01786, EC 2.7.1.2). Catalysed by glucokinase: gmuE, glcK.
- alpha-D-Glucose <=> alpha-D-Glucose 6-phosphate. Polyphosphate + alpha-D-Glucose <=> Polyphosphate + alpha-D-Glucose 6-phosphate (R02189, EC 2.7.1.63). Catalysed by polyphosphate glucokinase: ppgK.
- D-Glucose 1-phosphate <=> alpha-D-Glucose 6-phosphate (R00959, EC 5.4.2.2). Catalysed by phosphoglucomutase: pgcA (Spb1_00620), pgm (Spb1_21090); phosphomannomutase / phosphoglucomutase: algC_1 (Spb1_03100).
- D-Glucuronate <=> D-Fructuronate (R01482, EC 5.3.1.12). Catalysed by glucuronate isomerase: uxaC.
- Pyridoxamine <=> Pyridoxal. Pyridoxamine + H2O + Oxygen <=> Pyridoxal + Ammonia + Hydrogen peroxide (R01710, EC 1.4.3.5). Catalysed by pyridoxamine 5'-phosphate oxidase: Spb1_05830.
- Pyridoxine <=> Pyridoxal. Pyridoxine + Oxygen <=> Pyridoxal + Hydrogen peroxide (R01711, EC 1.4.3.5). Catalysed by pyridoxamine 5'-phosphate oxidase: Spb1_05830.
- O-Phospho-L-homoserine <=> L-Threonine. O-Phospho-L-homoserine + H2O <=> L-Threonine + Orthophosphate (R01466, EC 4.2.3.1). Catalysed by threonine synthase: thrC (Spb1_37220).
- L-Threonine <=> Glycine. L-Threonine <=> Glycine + Acetaldehyde (R00751, EC 4.1.2.48). Catalysed by threonine aldolase: ltaA (Spb1_29440).
- L-Homoserine <=> L-Aspartate 4-semialdehyde. L-Homoserine + NAD+ <=> L-Aspartate 4-semialdehyde + NADH + H+ (R01773, EC 1.1.1.3). Catalysed by homoserine dehydrogenase: hom (Spb1_35760).
- L-Homoserine <=> L-Aspartate 4-semialdehyde. L-Homoserine + NADP+ <=> L-Aspartate 4-semialdehyde + NADPH + H+ (R01775, EC 1.1.1.3). Catalysed by homoserine dehydrogenase: hom.
- L-Homoserine <=> O-Succinyl-L-homoserine. Succinyl-CoA + L-Homoserine <=> CoA + O-Succinyl-L-homoserine (R01777, EC 2.3.1.46). Catalysed by homoserine O-acetyltransferase/O-succinyltransferase: metX (Spb1_21270).
- L-Rhamnulose <=> L-Rhamnulose 1-phosphate. ATP + L-Rhamnulose <=> ADP + L-Rhamnulose 1-phosphate (R03014, EC 2.7.1.5). Catalysed by rhamnulokinase: rhaB (Spb1_00110).
- (S)-Lactate <=> Pyruvate. (S)-Lactate + NAD+ <=> Pyruvate + NADH + H+ (R00703, EC 1.1.1.27). Catalysed by L-lactate dehydrogenase: ldh_1 (Spb1_18650), ldh_2 (Spb1_25960).
- epsilon-Caprolactone <=> 6-Hydroxyhexanoic acid. epsilon-Caprolactone + H2O <=> 6-Hydroxyhexanoic acid (R03751, EC 3.1.1.17). Catalysed by gluconolactonase: gnl_1, gnl_2.
- LL-2,6-Diaminoheptanedioate <=> meso-2,6-Diaminoheptanedioate (R02735, EC 5.1.1.7). Catalysed by diaminopimelate epimerase: dapF (Spb1_09470).
- meso-2,6-Diaminoheptanedioate <=> L-Lysine. meso-2,6-Diaminoheptanedioate <=> L-Lysine + CO2 (R00451, EC 4.1.1.20). Catalysed by diaminopimelate decarboxylase: lysA (Spb1_26250).
- L-Fuculose 1-phosphate <=> (S)-Lactaldehyde + Glycerone phosphate. L-Fuculose 1-phosphate <=> Glycerone phosphate + (S)-Lactaldehyde (R02262, EC 4.1.2.17). Catalysed by L-fuculose-phosphate aldolase: mtnB (Spb1_25970).
- D-Allose 6-phosphate <=> D-Allulose 6-phosphate (R09030, EC 5.3.1.6). Catalysed by ribose 5-phosphate isomerase B: ywlF, rpiB.
- Geraniol <=> Geranial. Geraniol + NADP+ <=> Geranial + NADPH + H+ (R03581, EC 1.1.1.183). Catalysed by alcohol/geraniol dehydrogenase (NADP+): ahr.
- O-Phospho-L-serine <=> 3-Phosphonooxypyruvate. O-Phospho-L-serine + 2-Oxoglutarate <=> 3-Phosphonooxypyruvate + L-Glutamate (R04173, EC 2.6.1.52). Catalysed by phosphoserine aminotransferase: serC (Spb1_25940).
- 2,3,4,5-Tetrahydrodipicolinate <=> (2S,4S)-4-Hydroxy-2,3,4,5-tetrahydrodipicolinate. 2,3,4,5-Tetrahydrodipicolinate + NAD+ + H2O <=> (2S,4S)-4-Hydroxy-2,3,4,5-tetrahydrodipicolinate + NADH + H+ (R04198, EC 1.17.1.8). Catalysed by 4-hydroxy-tetrahydrodipicolinate reductase: dapB (Spb1_39990).
- 2,3,4,5-Tetrahydrodipicolinate <=> (2S,4S)-4-Hydroxy-2,3,4,5-tetrahydrodipicolinate. 2,3,4,5-Tetrahydrodipicolinate + NADP+ + H2O <=> (2S,4S)-4-Hydroxy-2,3,4,5-tetrahydrodipicolinate + NADPH + H+ (R04199, EC 1.17.1.8). Catalysed by 4-hydroxy-tetrahydrodipicolinate reductase: dapB.
- Protoanemonin <=> cis-Acetylacrylate. Protoanemonin + H2O <=> cis-Acetylacrylate (R05510, EC 3.1.1.45). Catalysed by carboxymethylenebutenolidase: clcD (Spb1_03000).
- N-Succinyl-LL-2,6-diaminoheptanedioate <=> N-Succinyl-2-L-amino-6-oxoheptanedioate. N-Succinyl-LL-2,6-diaminoheptanedioate + 2-Oxoglutarate <=> N-Succinyl-2-L-amino-6-oxoheptanedioate + L-Glutamate (R04475, EC 2.6.1.17). Catalysed by acetylornithine/N-succinyldiaminopimelate aminotransferase: argD (Spb1_35360).
- cis-4-Carboxymethylenebut-2-en-4-olide <=> 2-Maleylacetate. cis-4-Carboxymethylenebut-2-en-4-olide + H2O <=> 2-Maleylacetate (R03893, EC 3.1.1.45). Catalysed by carboxymethylenebutenolidase: clcD.
- Chloroacetaldehyde <=> Chloroacetic acid. Chloroacetaldehyde + NAD+ + H2O <=> Chloroacetic acid + NADH + H+ (R05286, EC 1.2.1.3). Catalysed by aldehyde dehydrogenase (NAD+): betB.
- trans-3-Chloroallyl aldehyde <=> trans-3-Chloroacrylic acid. trans-3-Chloroallyl aldehyde + H2O <=> trans-3-Chloroacrylic acid + 2 H+ (R05237, EC 1.2.1.3). Catalysed by aldehyde dehydrogenase (NAD+): betB.
- cis-3-Chloroallyl aldehyde <=> cis-3-Chloroacrylic acid. cis-3-Chloroallyl aldehyde + H2O <=> cis-3-Chloroacrylic acid + 2 H+ (R05238, EC 1.2.1.3). Catalysed by aldehyde dehydrogenase (NAD+): betB.
- cis-2-Chloro-4-carboxymethylenebut-2-en-1,4-olide <=> 2-Chloromaleylacetate. cis-2-Chloro-4-carboxymethylenebut-2-en-1,4-olide + H2O <=> 2-Chloromaleylacetate (R05511, EC 3.1.1.45). Catalysed by carboxymethylenebutenolidase: clcD.
- trans-4-Carboxymethylenebut-2-en-4-olide <=> 2-Maleylacetate. trans-4-Carboxymethylenebut-2-en-4-olide + H2O <=> 2-Maleylacetate (R06838, EC 3.1.1.45). Catalysed by carboxymethylenebutenolidase: clcD.
- 2,5-Dichloro-carboxymethylenebut-2-en-4-olide <=> 2,5-Dichloro-4-oxohex-2-enedioate. 2,5-Dichloro-carboxymethylenebut-2-en-4-olide + H2O <=> 2,5-Dichloro-4-oxohex-2-enedioate (R06835, EC 3.1.1.45). Catalysed by carboxymethylenebutenolidase: clcD.
- Nerol <=> cis-Citral. Nerol + NADP+ <=> cis-Citral + NADPH + H+ (R08083, EC 1.1.1.183). Catalysed by alcohol/geraniol dehydrogenase (NADP+): ahr.
- 5-Fluoromuconolactone <=> 2-Maleylacetate. 5-Fluoromuconolactone + H2O <=> 2-Maleylacetate + Hydrofluoric acid (R08120, EC 3.1.1.45). Catalysed by carboxymethylenebutenolidase: clcD.
- 4-Fluoromuconolactone <=> 2-Maleylacetate. 4-Fluoromuconolactone + H2O <=> 2-Maleylacetate + Hydrofluoric acid (R08121, EC 3.1.1.45). Catalysed by carboxymethylenebutenolidase: clcD.
- L-Fuconate <=> 2-Dehydro-3-deoxy-L-fuconate. L-Fuconate <=> 2-Dehydro-3-deoxy-L-fuconate + H2O (R03688, EC 4.2.1.68). Catalysed by L-fuconate dehydratase: Spb1_18500.
- 2,3,5-Trichlorodienelactone <=> 2,3,5-Trichloromaleylacetate. 2,3,5-Trichlorodienelactone + H2O <=> 2,3,5-Trichloromaleylacetate (R09136, EC 3.1.1.45). Catalysed by carboxymethylenebutenolidase: clcD.
- 3-Chloro-2-methyldienelactone <=> 3-Chloro-2-methylmaleylacetate. 3-Chloro-2-methyldienelactone + H2O <=> 3-Chloro-2-methylmaleylacetate (R09220, EC 3.1.1.45). Catalysed by carboxymethylenebutenolidase: clcD.
- 2-Chloro-5-methyl-cis-dienelactone <=> 2-Chloro-5-methylmaleylacetate. 2-Chloro-5-methyl-cis-dienelactone + H2O <=> 2-Chloro-5-methylmaleylacetate (R09222, EC 3.1.1.45). Catalysed by carboxymethylenebutenolidase: clcD.
- 1-Keto-D-chiro-inositol <=> 2,4,6/3,5-Pentahydroxycyclohexanone (R09952, EC 5.3.99.11). Catalysed by 2-keto-myo-inositol isomerase: iolI_1 (Spb1_02020).
- 2-Aminoethylphosphonate <=> Phosphonoacetaldehyde. 2-Aminoethylphosphonate + Oxygen + H2O <=> Phosphonoacetaldehyde + Ammonia + Hydrogen peroxide (R13389, EC 1.5.3.27). Catalysed by 2-(methylaminoethyl)phosphonate oxidase: Spb1_08710.

[Other genes on the map]
- fucU (Spb1_24970): L-fucose mutarotase [K02431; EC 5.1.3.29]
- adhT (Spb1_05770): Alcohol dehydrogenase [K22969; EC 1.1.1.47]
- tdh_2 (Spb1_21850): L-threonine 3-dehydrogenase [K22969; EC 1.1.1.47]

This pathway is Microbial metabolism in diverse environments - Planctopirus ephydatiae.
KEGG pathway peh01120
Class: Pathway map

[Modules complete in this genome]
- Pentose phosphate pathway (Pentose phosphate cycle) (M00004)
- Pentose phosphate pathway, oxidative phase, glucose-6P => ribulose-5P (M00006)
- Pentose phosphate pathway, non-oxidative phase, fructose-6P => ribose-5P (M00007)
- Assimilatory sulfate reduction, sulfate => H2S (M00176)
- Phosphate acetyltransferase-acetate kinase pathway, acetyl-CoA => acetate (M00579)
- CAM (Crassulacean acid metabolism), dark (M00168)
